Cardiolipin Biosynthesis CL(a-13:0/i-17:0/i-21:0/i-20:0)[rac] (SMP0520782)

Organism: Mus musculus
Category: Metabolite Pathway / Metabolic

Summary:
Cardiolipin (CL) is an important component of the inner mitochondrial membrane where it constitutes about 20% of the total lipid composition. It is essential for the optimal function of numerous enzymes that are involved in mitochondrial energy metabolism (Wikipedia). Cardiolipin biosynthesis occurs mainly in the mitochondria, but there also exists an alternative synthesis route for CDP-diacylglycerol that takes place in the endoplasmic reticulum. This second route may supplement this pathway. All membrane-localized enzymes are coloured dark green in the image. First, dihydroxyacetone phosphate (or glycerone phosphate) from glycolysis is used by the cytosolic enzyme glycerol-3-phosphate dehydrogenase [NAD(+)] to synthesize sn-glycerol 3-phosphate. Second, the mitochondrial outer membrane enzyme glycerol-3-phosphate acyltransferase esterifies an acyl-group to the sn-1 position of sn-glycerol 3-phosphate to form 1-acyl-sn-glycerol 3-phosphate (lysophosphatidic acid or LPA). Third, the enzyme 1-acyl-sn-glycerol-3-phosphate acyltransferase converts LPA into phosphatidic acid (PA or 1,2-diacyl-sn-glycerol 3-phosphate) by esterifying an acyl-group to the sn-2 position of the glycerol backbone. PA is then transferred to the inner mitochondrial membrane to continue cardiolipin synthesis. Fourth, magnesium-dependent phosphatidate cytidylyltransferase catalyzes the conversion of PA into CDP-diacylglycerol. Fifth, CDP-diacylglycerol--glycerol-3-phosphate 3-phosphatidyltransferase synthesizes phosphatidylglycerophosphate (PGP). Sixth, phosphatidylglycerophosphatase and protein-tyrosine phosphatase dephosphorylates PGP to form phosphatidylglycerol (PG). Last, cardiolipin synthase catalyzes the synthesis of cardiolipin by transferring a phosphatidyl group from a second CDP-diacylglycerol to PG. It requires a divalent metal cation cofactor.

Proteins:
Glycerol-3-phosphate dehydrogenase [NAD(+)], cytoplasmic (Gpd1, P13707); 1-Acyl-sn-glycerol-3-phosphate acyltransferase epsilon (Agpat5, Q9D1E8); Phosphatidate cytidylyltransferase 2 (Cds2, Q99L43); CDP-diacylglycerol--glycerol-3-phosphate 3-phosphatidyltransferase, mitochondrial (Pgs1, Q8BHF7); Phosphatidylglycerophosphatase and protein-tyrosine phosphatase 1 (Ptpmt1, Q66GT5)

Metabolites:
Anteisotridecanoyl-CoA; CDP-DG(a-13:0/i-17:0); CDP-DG(i-21:0/i-20:0); Cytidine monophosphate; Cytidine triphosphate; Dihydroxyacetone phosphate; Glycerol 3-phosphate; Isoheptadecanoyl-CoA; LysoPA(a-13:0/0:0); NAD; NADH; PA(a-13:0/i-17:0); PG(16:0/16:0); PGP(a-13:0/i-17:0)

Reactions among these elements:
1. Dihydroxyacetone phosphate + NADH => Glycerol 3-phosphate + NAD; catalysed by Glycerol-3-phosphate dehydrogenase [NAD(+)], cytoplasmic (Gpd1)
2. Anteisotridecanoyl-CoA + Glycerol 3-phosphate => Coenzyme A + LysoPA(a-13:0/0:0); catalysed by Glycerol-3-phosphate acyltransferase
3. LysoPA(a-13:0/0:0) + Isoheptadecanoyl-CoA => PA(a-13:0/i-17:0) + Coenzyme A; catalysed by 1-Acyl-sn-glycerol-3-phosphate acyltransferase epsilon
4. Cytidine triphosphate + PA(a-13:0/i-17:0) => Pyrophosphate + CDP-DG(a-13:0/i-17:0); catalysed by Phosphatidate cytidylyltransferase 2
5. CDP-DG(a-13:0/i-17:0) + Glycerol 3-phosphate => PGP(a-13:0/i-17:0) + Cytidine monophosphate; catalysed by CDP-diacylglycerol--glycerol-3-phosphate 3-phosphatidyltransferase, mitochondrial

References:
PMID 3027100, PMID 3755721, PMID 3015943, PMID 1721057, PMID 16682971, PMID 16141072